output_orthofinder_from_UTI89 (PaulineGHG/aucomana): guanosine deoxyribonucleotides de novo biosynthesis II
Organism: an organism or community that the file does not name
4 reactions and 6 genes.

1. ribonucleoside diphosphate reductase 1
   GDP + a reduced thioredoxin → dGDP + an oxidized thioredoxin + H2O  (cytosol)
   Genes: (SF2703) or (SF2316) or (SF2704) or (SF2317)

2. nucleoside diphosphate kinase
   dGDP + ATP → dGTP + ADP  (cytosol)
   Genes: SF2564

3. NrdD subunit of ribonucleoside-triphosphate reductase and anaerobic nucleoside-triphosphate reductase activating system
   formate + GTP + H+ → dGTP + CO2 + H2O  (cytosol)
   Genes: SF4252

4. ribonucleoside diphosphate reductase 1
   GDP + a reduced NrdH glutaredoxin-like protein → dGDP + an oxidized NrdH glutaredoxin-like protein + H2O  (cytosol)
   Genes: (SF2703) or (SF2316) or (SF2704) or (SF2317)

Genes: SF2564, SF2703, SF2316, SF2704, SF2317, SF4252